One subsystem of output_pathwaytools_HS (PaulineGHG/aucomana), a genome-scale metabolic model of an organism or community that the file does not name: 3 reactions and 4 genes.

reaction | equation | compartment | EC | gene rule | PMID
phosphoglycerate dehydrogenase | 3-phospho-D-glycerate + NAD+ ⇌ H+ + 3-phosphooxypyruvate + NADH | cytosol | - | EcHS_A3071 | -
leucyl/phenylalanyl-tRNA--protein transferase | O-phospho-L-serine + 2-oxoglutarate ⇌ L-glutamate + 3-phosphooxypyruvate | cytosol | - | (EcHS_A1013) or (EcHS_A0989) | -
phosphoserine phosphatase | O-phospho-L-serine + H2O → L-serine + phosphate | cytosol | - | EcHS_A4623 | -

Genes: EcHS_A3071, EcHS_A1013, EcHS_A0989, EcHS_A4623

Subsystem: L-serine biosynthesis I